Glycerolipid metabolism in Mesosutterella multiformis
Subsystem of 2259133.3 (emmamglass/ProbioticsAndWomensHealth), a genome-scale metabolic model of Mesosutterella multiformis. It holds 4 reactions and 6 genes.
The model file names no subsystems; reactions are grouped by the subsystem or pathway that their identifiers have in BiGG, VMH, KEGG or MetaCyc, so a group may be only a fragment of its pathway.
Gene identifiers with a prefix, such as cohn:KCTCHS21_57100, appear to be sequence matches in KEGG and can belong to other species.

- Diglucosyl-diacylglycerol + Phosphatidylglycerol ⇌ Glycerophosphoglycoglycerolipid + 1,2-Diacyl-sn-glycerol in the cytosol. Phosphatidylglycerol:Membrane-Derived-Oligosaccharide-D-Glucose Glycerophosphotransferase (EC 2.7.8.20), encoded by cohn:KCTCHS21_57100 or hay:C3V42_05620.
- ATP + 1,2-Diacyl-sn-glycerol ⇌ ADP + H+ + 1,2-diacyl-sn-glycerol 3-phosphate in the cytosol. ATP:1,2-diacylglycerol 3-phosphotransferase (EC 2.7.1.107), encoded by bbay:A4V04_00985 or rbs:RHODOSMS8_01807.
- NAD + Glycerol ⇌ D-Glyceraldehyde + NADH + H+ in the cytosol. Glycerol:NAD+ oxidoreductase (EC 1.1.1.-, 1.1.1.1, 1.1.1.21), no gene assigned.
- D-Glyceraldehyde + H2O + NAD → Glycerate + NADH + 2 H+ in the cytosol. D-Glyceraldehyde:Nad+ Oxidoreductase (EC 1.2.1.3), encoded by vat:B7L28_07005 or dho:Dia5BBH33_02840.